Cardiolipin Biosynthesis CL(20:2(11Z,14Z)/14:0/18:1(9Z)/20:4(5Z,8Z,11Z,14Z)) (SMP0228897)

Organism: Homo sapiens
Category: Metabolite Pathway / Metabolic

Description:
Cardiolipin (CL) is an important component of the inner mitochondrial membrane where it constitutes about 20% of the total lipid composition. It is essential for the optimal function of numerous enzymes that are involved in mitochondrial energy metabolism (Wikipedia). Cardiolipin biosynthesis occurs mainly in the mitochondria, but there also exists an alternative synthesis route for CDP-diacylglycerol that takes place in the endoplasmic reticulum. This second route may supplement this pathway. All membrane-localized enzymes are coloured dark green in the image. First, dihydroxyacetone phosphate (or glycerone phosphate) from glycolysis is used by the cytosolic enzyme glycerol-3-phosphate dehydrogenase [NAD(+)] to synthesize sn-glycerol 3-phosphate. Second, the mitochondrial outer membrane enzyme glycerol-3-phosphate acyltransferase esterifies an acyl-group to the sn-1 position of sn-glycerol 3-phosphate to form 1-acyl-sn-glycerol 3-phosphate (lysophosphatidic acid or LPA). Third, the enzyme 1-acyl-sn-glycerol-3-phosphate acyltransferase converts LPA into phosphatidic acid (PA or 1,2-diacyl-sn-glycerol 3-phosphate) by esterifying an acyl-group to the sn-2 position of the glycerol backbone. PA is then transferred to the inner mitochondrial membrane to continue cardiolipin synthesis. Fourth, magnesium-dependent phosphatidate cytidylyltransferase catalyzes the conversion of PA into CDP-diacylglycerol. Fifth, CDP-diacylglycerol--glycerol-3-phosphate 3-phosphatidyltransferase synthesizes phosphatidylglycerophosphate (PGP). Sixth, phosphatidylglycerophosphatase and protein-tyrosine phosphatase dephosphorylates PGP to form phosphatidylglycerol (PG). Last, cardiolipin synthase catalyzes the synthesis of cardiolipin by transferring a phosphatidyl group from a second CDP-diacylglycerol to PG. It requires a divalent metal cation cofactor.

Reactions among these elements:
1. Dihydroxyacetone phosphate + NADH => Glycerol 3-phosphate + NAD; catalyst: Glycerol-3-phosphate dehydrogenase [NAD(+)], cytoplasmic (GPD1)
2. Eicosadienoyl-CoA + Glycerol 3-phosphate => Coenzyme A + LysoPA(20:2(11Z,14Z)/0:0); catalyst: Glycerol-3-phosphate acyltransferase (GPAM)

Proteins:
Glycerol-3-phosphate dehydrogenase [NAD(+)], cytoplasmic (GPD1, P21695); 1-Acyl-sn-glycerol-3-phosphate acyltransferase epsilon (AGPAT5, Q9NUQ2); Phosphatidate cytidylyltransferase 2 (CDS2, O95674); CDP-diacylglycerol--glycerol-3-phosphate 3-phosphatidyltransferase, mitochondrial (PGS1, Q32NB8); Phosphatidylglycerophosphatase and protein-tyrosine phosphatase 1 (PTPMT1, Q8WUK0); Cardiolipin synthase (CRLS1, Q9UJA2); Glycerol-3-phosphate acyltransferase

Genes in the diagram:
GPAM

Metabolites:
CDP-DG(18:1(9Z)/20:4(5Z,8Z,11Z,14Z)); Coenzyme A; Cytidine monophosphate; Cytidine triphosphate; Dihydroxyacetone phosphate; Eicosadienoyl-CoA; Glycerol 3-phosphate; Hydrogen Ion; LysoPA(20:2(11Z,14Z)/0:0); NAD; NADH; PA(20:2(11Z,14Z)/14:0); PG(16:0/16:0); Phosphate; Pyrophosphate; Tetradecanoyl-CoA ; Water

References:
PMID 16678169, PMID 21173190, PMID 22409430, PMID 16460752, PMID 24549054, PMID 7772607, PMID 14702039, PMID 17974005